Path2Models BMID000000140307: Isoquinoline alkaloid biosynthesis
Organism: Streptococcus pneumoniae (strain ATCC BAA-255 / R6)
1 reaction.
The model assigns no subsystems; reactions are grouped by the KEGG pathway of their KEGG reaction, so a group may be only a fragment of its pathway. Arrows are two-way because the pipeline did not curate directions.

1. L-tyrosine:2-oxoglutarate aminotransferase, EC 2.6.1.1, 2.6.1.5, 2.6.1.57, 2.6.1.9
   2-oxoglutarate + L-tyrosine zwitterion ⇌ 3-(4-hydroxyphenyl)pyruvate + L-glutamate  (intracellular)
   KEGG R00734